One subsystem of Path2Models BMID000000142082, a genome-scale metabolic model of Nocardia brasiliensis ATCC 700358: 2 reactions and 3 genes.
The model assigns no subsystems; reactions are grouped by the KEGG pathway of their KEGG reaction, so a group may be only a fragment of its pathway. Arrows are two-way because the pipeline did not curate directions.

1. D-alanine:D-alanine ligase (ADP-forming), EC 6.3.2.4
   H(+) + D-alanyl-D-alanine + ADP + phosphate <-> 2 D-alanine zwitterion + ATP  (intracellular)
   Genes: O3I_031645 or O3I_031650
   KEGG R01150

2. alanine racemase, EC 5.1.1.1
   D-alanine zwitterion <-> L-alanine zwitterion  (intracellular)
   Genes: O3I_004990
   KEGG R00401

Subsystem: D-Alanine metabolism